One subsystem of output (mishakula-group/BioEMMA_article), a genome-scale metabolic model of an organism or community that the file does not name: 8 reactions and 9 genes.

1. Acetoin:NAD+ oxidoreductase, EC 1.1.1.303
   NAD + ACTN <-> H+ + NADH + DTYL  (cytosol)
   Genes: BJKHBEAE_00963 or BJKHBEAE_01281 or BJKHBEAE_02772 or BJKHBEAE_03119

2. pyruvate:pyruvate acetaldehydetransferase (decarboxylating), EC 2.2.1.6
   H+ + 2 Pyruvate -> CO2 + ALCTT  (cytosol)
   Genes: (BJKHBEAE_00532 or BJKHBEAE_01571 or BJKHBEAE_02105 or BJKHBEAE_03840) and BJKHBEAE_01572

3. 2-Acetolactate pyruvate-lyase (carboxylating), EC 2.2.1.6
   ALCTT + TPP <-> Pyruvate + 2-Hydroxyethyl-ThPP  (cytosol)
   Genes: (BJKHBEAE_00532 or BJKHBEAE_01571 or BJKHBEAE_02105 or BJKHBEAE_03840) and BJKHBEAE_01572

4. pyruvate:thiamin diphosphate acetaldehydetransferase (decarboxylating), EC 2.2.1.6
   H+ + Pyruvate + TPP -> CO2 + 2-Hydroxyethyl-ThPP  (cytosol)
   Genes: (BJKHBEAE_00532 or BJKHBEAE_01571 or BJKHBEAE_02105 or BJKHBEAE_03840) and BJKHBEAE_01572

5. (S)-2-Aceto-2-hydroxybutanoate pyruvate-lyase (carboxylating), EC 2.2.1.6
   2-Hydroxyethyl-ThPP + 2-Oxobutyrate <-> TPP + 2-Aceto-2-hydroxybutanoate  (cytosol)
   Genes: (BJKHBEAE_00532 or BJKHBEAE_01571 or BJKHBEAE_02105 or BJKHBEAE_03840) and BJKHBEAE_01572

6. (S)-2-Acetolactate pyruvate-lyase (carboxylating), EC 2.2.1.6
   TPP + (2S)-2-hydroxy-2-methyl-3-oxobutanoate <-> Pyruvate + 2-Hydroxyethyl-ThPP  (cytosol)
   Genes: (BJKHBEAE_00532 or BJKHBEAE_01571 or BJKHBEAE_02105 or BJKHBEAE_03840) and BJKHBEAE_01572

7. pyruvate:2-oxobutanoate acetaldehydetransferase (decarboxylating), EC 2.2.1.6
   H+ + Pyruvate + 2-Oxobutyrate -> CO2 + 2-Aceto-2-hydroxybutanoate  (cytosol)
   Genes: (BJKHBEAE_00532 or BJKHBEAE_01571 or BJKHBEAE_02105 or BJKHBEAE_03840) and BJKHBEAE_01572

8. pyruvate:pyruvate acetaldehydetransferase (decarboxylating), EC 2.2.1.6
   H+ + 2 Pyruvate -> CO2 + (2S)-2-hydroxy-2-methyl-3-oxobutanoate  (cytosol)
   Genes: (BJKHBEAE_00532 or BJKHBEAE_01571 or BJKHBEAE_02105 or BJKHBEAE_03840) and BJKHBEAE_01572

Subsystem: pyruvate fermentation to (S)-acetoin